ROS detoxification in Escherichia coli O127 H6 str E2348 69
Subsystem of AGORA2 Escherichia coli O127 H6 str E2348 69, a genome-scale metabolic model of Escherichia coli O127 H6 str E2348 69, version 2.01. It holds 3 reactions and 6 genes.

1. Superoxide Dismutase (SPODM), EC 1.15.1.1
   2 proton + 2 superoxide → Hydrogen peroxide + O2  (cytosol)
   Genes: E2348C_RS22635 or E2348C_RS09315 or E2348C_RS09265

2. hydrogen peroxide reductase (thioredoxin) (THIORDXi), EC 1.11.1.7
   Hydrogen peroxide + Reduced thioredoxin → 2 Water + Oxidized thioredoxin  (cytosol)
   Genes: E2348C_RS21890

3. Hydrogen-Peroxide:Hydrogen-Peroxide Oxidoreductase Ec:1.11.1.6 (r0010)
   2 Hydrogen peroxide → 2 Water + O2  (cytosol)
   Genes: E2348C_RS22830 or E2348C_RS09935